837.83 (emmamglass/PATHGENN), a genome-scale metabolic model of Porphyromonas gingivalis: subsystems with one or two reactions
The model file names no subsystems; reactions are grouped by the subsystem or pathway that their identifiers have in BiGG, VMH, KEGG or MetaCyc, so a group may be only a fragment of its pathway.
Identifiers like dti:Desti_2538 are KEGG genes, often of other species, which seem to stand in for this genome's matching genes.

1. Udp-N-Acetyl-D-Glucosamine:Undecaprenyl-Phosphate N-Acetyl-D-Glucosamine Phosphotransferase, EC 2.7.8.33
   UDP-N-acetylglucosamine + Undecaprenylphosphate ⇌ UMP + Undecaprenyl diphospho N-acetyl-glucosamine  (cytosol)
   Genes: dti:Desti_2538 or gur:Gura_3046 or pgt:PGTDC60_0386 or ffa:FFWV33_16615
Subsystem: enterobacterial common antigen biosynthesis

1. FMNH2:NAD+ oxidoreductase, EC 1.5.1.-, 1.5.1.29, 1.5.1.39
   FMNH2 + NAD ⇌ FMN + NADH + H+  (cytosol)
   Genes: mpi:Mpet_2012 or psil:PMA3_18105
2. FMN reductase, EC 1.5.1.-, 1.5.1.29, 1.5.1.38
   NADPH + FMN + H+ ⇌ NADP + FMNH2  (cytosol)
   Genes: mpi:Mpet_2012
Subsystem: Butirosin and neomycin biosynthesis

1. 5-fluoromuconolactone lactonohydrolase, EC 3.1.1.45
   5-Fluoromuconolactone + H2O ⇌ F- + 2 H+ + Maleylacetate  (cytosol)
   Genes: thc:TCCBUS3UF1_17280
2. 4-fluoromuconolactone lactonohydrolase, EC 3.1.1.45
   4-Fluoromuconolactone + H2O ⇌ 2 H+ + F- + Maleylacetate  (cytosol)
   Genes: thc:TCCBUS3UF1_17280
Subsystem: Fluorobenzoate degradation

1. Acrylamidase, EC 3.5.1.4
   Acrylamide + H2O → Acrylate + NH3  (cytosol)
   Genes: lagg:B0E33_10030 or vei:Veis_0353
Subsystem: Styrene degradation

1. Indole Acetamide Hydrolase, EC 3.5.1.4
   Indole-3-acetamide + H2O → Indoleacetate + NH3  (cytosol)
   Genes: lagg:B0E33_10030 or vei:Veis_0353
2. L-Tryptophan Indole-Lyase (Deaminating; Pyruvate-Forming), EC 4.1.99.1
   L-Tryptophan + H2O ⇌ indol + NH3 + Pyruvate  (cytosol)
   Genes: pgi:PG_1401
Subsystem: Tryptophan metabolism

1. Acetate Kinase (Ec:2.7.2.1), EC 2.7.2.15
   ATP + Acetate ⇌ Acetylphosphate + ADP  (cytosol)
   Genes: pgi:PG_1081
2. Acetyl-Coa:Phosphate Acetyltransferase, EC 2.3.1.8
   Phosphate + Acetyl-CoA ⇌ CoA + Acetylphosphate  (cytosol)
   Genes: pgi:PG_1082
Subsystem: Taurine and hypotaurine metabolism

1. Perillyl-alcohol:NAD+ oxidoreductase, EC 1.1.1.144
   Perillyl alcohol + NAD ⇌ Perillaldehyde + NADH + H+  (cytosol)
   Genes: ag:AAC25032
Subsystem: Limonene and pinene degradation

1. Reduced Ferredoxin:Acetylene Oxidoreductase (Atp-Hydrolysing), EC 1.18.6.1
   Ethyne + H2O + ATP + H+ + Reducedferredoxin ⇌ Ethylene + ADP + Phosphate + Oxidizedferredoxin  (cytosol)
   Genes: rto:RTO_03610 or mae:Maeo_0506
2. Formaldehyde dehydrogenase, EC 1.2.1.46
   Formaldehyde + H2O + NAD ⇌ NADH + Formate + 2 H+  (cytosol)
   Genes: malk:MalAC0309_0109
Subsystem: Chloroalkane and chloroalkene degradation

1. Cytosol Aminopeptidase, EC 3.4.11.1, 3.4.11.2, 3.4.11.23
   R-S-Cysteinylglycine + H2O ⇌ R-S-Alanine + Glycine  (cytosol)
   Genes: nco:AAW31_09975 or pgi:PG_0137 or pah:Poras_1690 or pgi:PG_0537
2. L-cysteinylglycine dipeptidase, EC 3.4.11.1, 3.4.11.2, 3.4.11.23
   Cys-Gly + H2O ⇌ Glycine + L-Cysteine  (cytosol)
   Genes: nco:AAW31_09975 or pgi:PG_0137 or pah:Poras_1690 or pgi:PG_0537
Subsystem: Glutathione metabolism

1. Cephalosporin-C acetylhdrolase, EC 3.1.1.41
   Cephalosporin C + H2O ⇌ Deacetylcephalosporin C + Acetate + H+  (cytosol)
   Genes: sgy:Sgly_0270
Subsystem: Penicillin and cephalosporin biosynthesis

1. rxn07573, EC 1.1.1.-
   3-Oxostearoyl-CoA + NADPH + H+ ⇌ 3-Hydroxystearoyl-CoA + NADP  (cytosol)
   Genes: pgi:PG_1239 or pcre:NCTC12858_00467
Subsystem: Biosynthesis of unsaturated fatty acids

1. N-Acetyl-D-galactosaminyl-(N-acetylneuraminyl)-D-galactosyl-D- glucosylceramide N-acetylhexosaminohydrolase, EC 3.2.1.52
   GM2 + H2O ⇌ N-Acetyl-beta-D-galactosamine + GM3  (cytosol)
   Genes: pgi:PG_0043 or gdj:Gdia_1396
Subsystem: Glycosphingolipid biosynthesis - ganglio series

1. Cmp-3-Deoxy-D-Manno-Oct-2-Ulosonate:(Kdo)2-Lipid Iva 3-Deoxy-D-Manno-Oct-2-Ulosonate Transferase [(2->8) Glycosidic Bond-Forming], EC 2.4.99.14
   CMP-KDO + kdo2-lipid iva ⇌ Kdo3-lipid IVA + CMP + H+  (cytosol)
   Genes: pgi:PG_1565
Subsystem: Kdo transfer to lipid IVA III (Chlamydia)

1. Adenylyl-Molybdopterin:Molybdate Molybdate Transferase (Amp-Forming), EC 2.10.1.1
   Molybdate + 5'-O-{[({[(5aR,8R,9aR)-2-amino-4-oxo-6-sulfanyl-7-sulfido-3,5,5a,8,9a,10-hexahydro-4H-pyrano[3,2-g]pteridin-8-yl]methoxy}phosphinato)oxy]phosphinato}adenosine + H+ ⇌ Mo-molybdopterin + H2O + AMP  (cytosol)
   Genes: iva:Isova_2221 or aai:AARI_04680
Subsystem: molybdenum cofactor biosynthesis

1. S-Methyl-5'-Thioadenosine Amidohydrolase, EC 3.5.4.31
   5-Methylthioadenosine + H2O + H+ ⇌ 5'-Deoxy-5'-methylthioinosine + NH3  (cytosol)
   Genes: pgn:PGN_1411
Subsystem: S-methyl-5'-thioadenosine degradation III

1. 1-deoxy-1-imino-D-erythrose 4-phosphate synthase, EC 2.2.1.1
   Aminofructose 6-phosphate + ribose-5-phosphate ⇌ Iminoerythrose 4-phosphate + Sedoheptulose7-phosphate  (cytosol)
   Genes: pgi:PG_1748
Subsystem: Biosynthesis of ansamycins

1. 1,4-alpha-D-Glucan:orthophosphate alpha-D-glucosyltransferase, EC 2.4.1.1
   Amylose + Glucose-1-phosphate ⇌ Phosphate + Starch  (cytosol)
   Genes: pgt:PGTDC60_1884 or pgi:PG_0699 or afd:Alfi_1237
2. beta-D-Glucose 1-phosphate 1,6-phosphomutase, EC 5.4.2.6
   beta-D-Glucose 1-phosphate ⇌ beta-D-Glucose 6-phosphate  (cytosol)
   Genes: pgi:PG_0349
Subsystem: Starch and sucrose metabolism

1. ALAR, EC 5.1.1.1
   L-Alanine ⇌ D-Alanine  (cytosol)
   Genes: aps:CFPG_122
2. ALAALAr, EC 6.3.2.4
   2 D-Alanine + ATP → ADP + Phosphate + H+ + Ala-Ala  (cytosol)
   Genes: pgi:PG_0729
Subsystem: D-Alanine metabolism

1. 3-Ketolactose Hydrolase, EC 3.2.1.23
   3-Ketolactose + H2O ⇌ 3-Keto-beta-D-galactose + beta-D-Glucose  (cytosol)
   Genes: alus:STSP2_02529 or pgi:PG_0665 or pgn:PGN_1045
Subsystem: lactose degradation II

1. D-Arabinose-5-Phosphate Aldose-Ketose-Isomerase, EC 5.3.1.13
   D-Ribulose5-phosphate ⇌ D-Arabinose5-phosphate  (cytosol)
   Genes: pgn:PGN_2034
Subsystem: superpathway of (Kdo)2-lipid A biosynthesis

1. Glu-Trna(Gln):L-Glutamine Amido-Ligase(Adp-Forming), EC 6.3.5.7
   Glu-tRNA(Gln) + H2O + ATP + L-Glutamine ⇌ Gln-tRNA(Gln) + ADP + Phosphate + L-Glutamate + H+  (cytosol)
   Genes: msi:Msm_0335
Subsystem: Aminoacyl-tRNA biosynthesis

1. D-Chiro-Inositol:Nad+ Oxidoreductase, EC 1.1.1.18, 1.1.1.369
   (+)-chiro-inositol + NAD ⇌ (2R,3R,4S,5S,6R)-2,3,4,5,6-pentahydroxycyclohexanone + NADH + H+  (cytosol)
   Genes: saci:Sinac_5086 or bsau:DWV08_14330
Subsystem: Inositol phosphate metabolism

1. Carbonic acid hydro-lyase, EC 4.2.1.1
   H+ + H2CO3 ⇌ H2O + CO2  (cytosol)
   Genes: alg:AQULUS_11450
Subsystem: cyanate degradation

1. S-Adenosyl-L-Methionine:Caffeoyl-Coa 3-O-Methyltransferase, EC 2.1.1.104
   5-Hydroxyferuloyl-CoA + S-Adenosyl-L-methionine ⇌ Sinapoyl-CoA + S-Adenosyl-homocysteine + H+  (cytosol)
   Genes: pgt:PGTDC60_0570
Subsystem: Phenylpropanoid biosynthesis

1. octanoyl-[acp]:protein N6-octanoyltransferase, EC 2.3.1.181
   Apoprotein + Octanoyl-ACP ⇌ Protein N6-(octanoyl)lysine + H+ + ACP  (cytosol)
   Genes: pgi:PG_1343
Subsystem: Lipoic acid metabolism

1. O3-Acetyl-L-serine acetate-lyase (adding hydrogen sulfide), EC 2.5.1.47
   O-Acetyl-L-serine + Selenide ⇌ Selenocysteine + Acetate  (cytosol)
   Genes: pfla:Pflav_073950
Subsystem: superpathway of seleno-compound metabolism

1. L-Gulono-1,4-lactone lactonohydrolase, EC 3.1.1.17, 3.1.1.25
   L-Gulonolactone + H2O ⇌ Gulonate + H+  (cytosol)
   Genes: psl:Psta_4204
Subsystem: Ascorbate and aldarate metabolism

1. epsilon-Caprolactone lactonohydrolase, EC 3.1.1.-, 3.1.1.17
   2-Oxepanone + H2O → 6-Hydroxyhexanoate + H+  (cytosol)
   Genes: psl:Psta_4204
Subsystem: Caprolactam degradation

1. cholesterol ester acylhydrolase, EC 3.1.1.13
   Cholesterol ester + H2O ⇌ Cholesterol + Carboxylic acid + H+  (cytosol)
   Genes: hmi:soil367_10020
Subsystem: Steroid biosynthesis

1. Pyruvate Dehydrogenase, EC 1.2.1.-, 1.2.1.M10, 1.2.4.1
   NAD + CoA + Pyruvate ⇌ NADH + CO2 + Acetyl-CoA  (cytosol)
   Genes: pgi:PG_0802
Subsystem: pyruvate fermentation to acetate and lactate I

1. 2-Oxoglutarate dehydrogenase complex, EC 1.2.1.M9, 1.2.4.2, 1.8.1.4
   NAD + CoA + 2-Oxoglutarate ⇌ NADH + CO2 + Succinyl-CoA  (cytosol)
   Genes: pgi:PG_0802
Subsystem: superpathway of cytosolic glycolysis (plants), pyruvate dehydrogenase and TCA cycle

1. (S)-3-Hydroxybutanoyl-CoA:NADP+ oxidoreductase, EC 1.1.1.157, 1.1.1.36
   3-Hydroxybutanoyl-CoA + NADP ⇌ NADPH + H+ + Acetoacetyl-CoA  (cytosol)
   Genes: pgi:PG_1080
Subsystem: acetyl-CoA fermentation to butanoate II

1. (S)-3-Hydroxybutanoyl-CoA:NADP+ oxidoreductase, EC 1.1.1.157
   NADPH + H+ + Acetoacetyl-CoA ⇌ NADP + (S)-3-Hydroxybutyryl-CoA  (cytosol)
   Genes: pgi:PG_1080
2. 4-Carboxymuconolactone carboxy-lyase, EC 4.1.1.44
   4-Carboxymuconolactone + H+ → 3-oxoadipate-enol-lactone + CO2  (cytosol)
   Genes: vbc:C5Q97_18630
Subsystem: Benzoate degradation

1. acetyl-CoA:dTDP-3-amino-3,6-dideoxy-alpha-D-galactopyranose 3-N-acetyltransferase, EC 2.3.1.197
   dTDP-3-amino-3,6-dideoxy-alpha-D-galactopyranose + Acetyl-CoA → dTDP-3-N-acetyl-alpha-D-fucosamine + CoA + H+  (cytosol)
   Genes: ag:AAS55721
Subsystem: dTDP-3-acetamido-alpha-D-fucose biosynthesis

1. Dtdp-3-Amino-3,4,6-Trideoxy-D-Glucose:2-Oxoglutarate Aminotransferase, EC 2.6.1.-
   dTDP-3-oxo-4,6-dideoxy-D-glucose + L-Glutamate ⇌ dTDP-3-amino-3,4,6-trideoxy-D-glucose + 2-Oxoglutarate  (cytosol)
   Genes: ag:AAC68680
Subsystem: Polyketide sugar unit biosynthesis

1. rxn43888_c
   2 Oxidized-ferredoxins + CoA + 3-Methyl-2-oxobutanoate ⇌ Isobutyryl-CoA + 2 Reduced-ferredoxins + CO2 + H+  (cytosol)
Subsystem: L-valine degradation III (oxidative Stickland reaction)

1. Pyruvate:2-Oxobutanoate Acetaldehydetransferase (Decarboxylating), EC 2.2.1.6
   Pyruvate + H+ + 2-Oxobutyrate ⇌ 2-Aceto-2-hydroxybutanoate + CO2  (cytosol)
Subsystem: Valine, leucine and isoleucine biosynthesis

1. Acyl-Coa:Sn-Glycerol-3-Phosphate 1-O-Acyltransferase, EC 2.3.1.15
   Glycerol-3-phosphate + strcoa ⇌ 1-octadecanoyl-sn-glycerol 3-phosphate + CoA  (cytosol)
Subsystem: superpathway of phospholipid biosynthesis I (bacteria)

1. RXN-9458.ce
   2 Fe2+ [extracellular] ⇌ 2 Fe2+ [cytosol]
Subsystem: iron reduction and absorption

1. rxn41088_c
   9 NADPH + 8 H+ + Isobutyryl-CoA + 2 Malonyl-acyl-carrierprotein- ⇌ (E)-8-methyl-6-nonenoate + 5 H2O + 9 NADP + CoA + 2 ACP  (cytosol)
2. RXN-8926
   3 H2O + H+ + Isobutyryl-CoA + 2 Malonyl-acyl-carrierprotein- ⇌ 4 O2 + CoA + 2 ACP + (E)-8-methyl-6-nonenoate  (cytosol)
Subsystem: capsaicin biosynthesis

1. rxn46323_c, EC 1.19.6.1
   16 H2O + 16 ATP + N2 + 4 Reduced-flavodoxins ⇌ 16 ADP + 16 Phosphate + 2 NH3 + 6 H+ + H2 + 4 Oxidized-flavodoxins  (cytosol)
Subsystem: nitrogen fixation II (flavodoxin)

1. RXN-7643, EC 4.1.1.1, 4.1.1.72
   H+ + 3-Methyl-2-oxobutanoate → 2-methylpropionaldehyde + CO2  (cytosol)
Subsystem: L-valine degradation II

1. R125-RXN, EC 2.3.1.247
   Acetyl-CoA + (S)-5-Amino-3-oxohexanoate ⇌ 3-Aminobutanoyl-CoA + Acetoacetate  (cytosol)
Subsystem: L-lysine fermentation to acetate and butanoate

1. R09996
   2 NO ⇌ O2 + N2  (cytosol)
Subsystem: nitrite-dependent anaerobic methane oxidation

1. bifurcating [FeFe] hydrogenase, EC 1.12.1.4
   NAD + 2 H2 + 2 Oxidized-ferredoxins ⇌ NADH + 3 H+ + 2 Reduced-ferredoxins  (cytosol)
Subsystem: hydrogen production I

1. D-glucose transport in via proton symport
   D-Glucose [extracellular] + H+ [extracellular] ⇌ D-Glucose [cytosol] + H+ [cytosol]
Subsystem: 1,3-propanediol biosynthesis (engineered)